AGORA2 Salmonella enterica subsp enterica serovar Agona str 65 H 72: Purine synthesis
Organism: Salmonella enterica subsp enterica serovar Agona str 65 H 72
13 reactions and 13 genes.

reaction | equation | compartment | EC | gene rule | PMID
ADSL1r: adenylsuccinate lyase | N6-(1,2-Dicarboxyethyl)-AMP <=> AMP + Fumarate | cytosol | 4.3.2.2 | (WP_000423763.1 or SA65_RS20150) or (SA65_RS20150 or WP_000423763.1) | -
ADSL2r: adenylosuccinate lyase | (S)-2-[5-Amino-1-(5-phospho-D-ribosyl)imidazole-4-carboxamido]succinate <=> 5-Amino-1-(5-Phospho-D-ribosyl)imidazole-4-carboxamide + Fumarate | cytosol | 4.3.2.2 | (SA65_RS20150 or WP_000423763.1) or (WP_000423763.1 or SA65_RS20150) | -
AICART: Phosphoribosylaminoimidazolecarboxamide Formyltransferase | 10-Formyltetrahydrofolate + 5-Amino-1-(5-Phospho-D-ribosyl)imidazole-4-carboxamide <=> 5-Formamido-1-(5-phospho-D-ribosyl)imidazole-4-carboxamide + 5,6,7,8-Tetrahydrofolate | cytosol | 2.1.2.3 | 1265671.3.4551_12.peg | -
IMPC: IMP Cyclohydrolase | H2O + IMP <=> 5-Formamido-1-(5-phospho-D-ribosyl)imidazole-4-carboxamide | cytosol | 2.1.2.3, 3.5.4.10 | 1265671.3.4551_12.peg | -
GLUPRT: Glutamine Phosphoribosyldiphosphate Amidotransferase | L-glutamine + H2O + 5-Phospho-alpha-D-ribose 1-diphosphate => L-glutamate + Diphosphate + 5-Phospho-beta-D-ribosylamine | cytosol | 2.4.2.14 | 1265671.3.2290.peg | -
PRAGS: phosphoribosylglycinamide synthetase | ATP + Glycine + 5-Phospho-beta-D-ribosylamine => ADP + N1-(5-Phospho-D-ribosyl)glycinamide + H+ + phosphate | cytosol | 6.3.4.13 | 1265671.3.4552.peg | -
GARFTi: phosphoribosylglycinamide formyltransferase, irreversible | 10-Formyltetrahydrofolate + N1-(5-Phospho-D-ribosyl)glycinamide => N2-Formyl-N1-(5-phospho-D-ribosyl)glycinamide + H+ + 5,6,7,8-Tetrahydrofolate | cytosol | 2.1.2.2 | 1265671.3.2429_3.peg | -
PRFGS: Phosphoribosylformylglycinamidine Synthase | ATP + N2-Formyl-N1-(5-phospho-D-ribosyl)glycinamide + L-glutamine + H2O => ADP + 2-(Formamido)-N1-(5-phospho-D-ribosyl)acetamidine + L-glutamate + H+ + phosphate | cytosol | 6.3.5.3 | 1265671.3.2502_5_6.peg or 1265671.3.2502_5_6.peg | -
PRAIS: phosphoribosylaminoimidazole synthase | ATP + 2-(Formamido)-N1-(5-phospho-D-ribosyl)acetamidine => ADP + 5-amino-1-(5-phospho-D-ribosyl)imidazole + 2 H+ + phosphate | cytosol | 6.3.3.1 | 1265671.3.2428_8.peg | -
AIRC4: Phosphoribosylaminoimidazole carboxylase | 5-amino-1-(5-phospho-D-ribosyl)imidazole + ATP + Bicarbonate => 5-amino-1-(5-phospho-D-ribosyl)imidazole-4-carboxylate + ADP + H+ + phosphate | cytosol | 4.1.1.21 | 1265671.3.2587_15.peg | -
PRASCSi: phosphoribosylaminoimidazolesuccinocarboxamide synthase | 5-amino-1-(5-phospho-D-ribosyl)imidazole-4-carboxylate + L-aspartate + ATP => (S)-2-[5-Amino-1-(5-phospho-D-ribosyl)imidazole-4-carboxamido]succinate + ADP + H+ + phosphate | cytosol | 6.3.2.6 | 1265671.3.2412_10.peg | -
GART: GAR transformylase-T | ATP + Formate + N1-(5-Phospho-D-ribosyl)glycinamide => ADP + N2-Formyl-N1-(5-phospho-D-ribosyl)glycinamide + H+ + phosphate | cytosol | 2.1.2.- | SA65_RS12780 or WP_000173431.1 | -
INSK: Insosine Kinase | ATP + Inosine => ADP + H+ + IMP | cytosol | 2.7.1.73 | SA65_RS18890 | -

Genes: WP_000423763.1, SA65_RS20150, 1265671.3.4551_12.peg, 1265671.3.2587_15.peg, 1265671.3.2429_3.peg, SA65_RS12780, WP_000173431.1, 1265671.3.2290.peg, SA65_RS18890, 1265671.3.4552.peg, 1265671.3.2428_8.peg, 1265671.3.2412_10.peg, 1265671.3.2502_5_6.peg